One subsystem of 28133.90 (emmamglass/PATHGENN), a genome-scale metabolic model of Prevotella nigrescens: 44 reactions.
The model file names no subsystems; reactions are grouped by the subsystem or pathway that their identifiers have in BiGG, VMH, KEGG or MetaCyc, so a group may be only a fragment of its pathway.

reaction | equation | compartment | EC | gene rule | PMID
Trans-Rxnavi-26458.Ce.Brachyexp.Inosine_Inosine | Inosine [extracellular] <-> Inosine [cytosol] | several | - | - | -
Cotransport of L-leucine and H+ | 2 H+ [extracellular] + 2 L-Leucine [extracellular] <-> 2 H+ [cytosol] + 2 L-Leucine [cytosol] | several | - | - | -
Thiamine transport via diffusion (extracellular to periplasm) | Thiamin [extracellular] <-> Thiamin [cytosol] | several | - | - | -
Nitrite Transport In Via Proton Symport, Reversible | Nitrite [extracellular] + H+ [extracellular] <-> H+ [cytosol] + Nitrite [cytosol] | several | - | - | -
nitrite Reductase (Ubiquinole-8, periplasm) | 3 Ubiquinol-8 [extracellular] + H+ [extracellular] + Nitrite [extracellular] -> 2 H2O [cytosol] + NH3 [cytosol] + 3 Ubiquinone-8 [cytosol] | several | - | - | -
3-Oxalomalate transport via proton symport | 3-Oxalomalate [extracellular] + 3 H+ [extracellular] <-> 3-Oxalomalate [cytosol] + 3 H+ [cytosol] | several | - | - | -
Cotransport of L-histidine and H+ | 2 L-Histidine [extracellular] + 2 H+ [extracellular] <-> 2 H+ [cytosol] + 2 L-Histidine [cytosol] | several | - | - | -
TRANS-RXN-227.cm | Citrulline [extracellular] <-> Citrulline [cytosol] | several | - | - | -
Light_rxn_1 | 2 NADPH [cytosol] + O2 [cytosol] + 14 H+ [cytosol] -> 2 H2O [extracellular] + 2 NADP [cytosol] + 12 H+ [extracellular] | several | - | - | -
L-tyrosine transport via diffusion (extracellular to periplasm) | L-Tyrosine [extracellular] <-> L-Tyrosine [cytosol] | several | - | - | -
Monosaccharide-Transporting Atpase | D-Ribose [extracellular] + H2O [extracellular] + ATP [cytosol] -> ADP [cytosol] + Phosphate [cytosol] + H+ [cytosol] + D-Ribose [cytosol] | several | 3.6.3.17 | - | -
deoxycytidine transport via diffusion (extracellular to periplasm) | Deoxycytidine [extracellular] <-> Deoxycytidine [cytosol] | several | - | - | -
Pyridoxine active transporter | Pyridoxol [extracellular] + H2O [cytosol] + ATP [cytosol] -> ADP [cytosol] + Phosphate [cytosol] + H+ [cytosol] + Pyridoxol [cytosol] | several | - | - | -
Trithionate Reductase | Trithionate [extracellular] + Ubiquinol-8 [extracellular] <-> Sulfite [cytosol] + H2S2O3 [cytosol] + Ubiquinone-8 [cytosol] | several | - | - | -
Folate Transport (Plasma Membrane) | Folate [extracellular] <-> Folate [cytosol] | several | - | - | -
calcium efflux  via ABC system | Ca2+ [extracellular] + H2O [extracellular] + ATP [cytosol] <-> Ca2+ [cytosol] + ADP [cytosol] + Phosphate [cytosol] + H+ [cytosol] | several | 3.6.3.-, 3.6.3.8, 7.2.2.h | - | -
Cotransport of L-phenylalanine and H+ | 2 L-Phenylalanine [extracellular] + 2 H+ [extracellular] <-> 2 L-Phenylalanine [cytosol] + 2 H+ [cytosol] | several | - | - | -
Nonpolar-Amino-Acid-Transporting Atpase | L-Valine [extracellular] + H2O [extracellular] + ATP [cytosol] -> ADP [cytosol] + Phosphate [cytosol] + H+ [cytosol] + L-Valine [cytosol] | several | 3.6.3.22 | - | -
Nicotinamide Transport | Nicotinamide [extracellular] <-> Nicotinamide [cytosol] | several | - | - | -
Nonpolar-Amino-Acid-Transporting Atpase | H2O [extracellular] + ATP [cytosol] + L-Tryptophan [extracellular] -> ADP [cytosol] + Phosphate [cytosol] + L-Tryptophan [cytosol] + H+ [cytosol] | several | 3.6.3.22 | - | -
Cotransport of L-cysteine and H+ | 2 H+ [extracellular] + 2 L-Cysteine [extracellular] <-> 2 H+ [cytosol] + 2 L-Cysteine [cytosol] | several | - | - | -
Chloride/Proton Antiport | 2 Cl- [extracellular] + H+ [extracellular] <-> H+ [cytosol] + 2 Cl- [cytosol] | several | - | - | -
Biotin ABC transporter | BIOT [extracellular] + H2O [extracellular] + ATP [cytosol] -> ADP [cytosol] + Phosphate [cytosol] + H+ [cytosol] + BIOT [cytosol] | several | - | - | -
deoxyadenosine transport via diffusion (extracellular to periplasm) | Deoxyadenosine [extracellular] <-> Deoxyadenosine [cytosol] | several | - | - | -
Mg2+-Importing Atpase | Mg [extracellular] + H2O [extracellular] + ATP [cytosol] -> ADP [cytosol] + Phosphate [cytosol] + H+ [cytosol] + Mg [cytosol] | several | 3.6.3.2, 7.2.2.m | - | -
Abc-Type Manganese Permease Complex | Mn2+ [extracellular] + H2O [extracellular] + ATP [cytosol] <-> Mn2+ [cytosol] + ADP [cytosol] + Phosphate [cytosol] + H+ [cytosol] | several | 3.6.3.35, 3.A.1.15.-, 7.2.2.c | - | -
Fructose transport via PEP:Pyr PTS (f6p generating) (periplasm) | D-Fructose [extracellular] + Phosphoenolpyruvate [cytosol] -> Pyruvate [cytosol] + D-fructose-6-phosphate [cytosol] | several | - | - | -
Oxaloacetate Decarboxylase (na pump) | Oxaloacetate [extracellular] + H+ [extracellular] + 2 Na+ [extracellular] <-> CO2 [cytosol] + Pyruvate [cytosol] + 2 Na+ [cytosol] | several | - | - | -
Riboflavin permease | Riboflavin [extracellular] <-> Riboflavin [cytosol] | several | - | - | -
phosphate transport via ABC system (uptake, periplasm) | Phosphate [extracellular] + H2O [extracellular] + ATP [cytosol] -> ADP [cytosol] + 2 Phosphate [cytosol] + H+ [cytosol] | several | 3.6.3.27, 3.A.1.7.-, 7.3.2.1 | - | -
Rxnbwi-115367.Ce | Co2+ [extracellular] + H2O [extracellular] + ATP [cytosol] <-> ADP [cytosol] + Phosphate [cytosol] + H+ [cytosol] + Co2+ [cytosol] | several | - | - | -
Light_rxn_2 | 3 ADP [cytosol] + 3 Phosphate [extracellular] + 14 H+ [extracellular] <-> 3 H2O [cytosol] + 3 ATP [cytosol] + 11 H+ [cytosol] | several | - | - | -
Nonpolar-Amino-Acid-Transporting Atpase | L-Proline [extracellular] + H2O [extracellular] + ATP [cytosol] -> ADP [cytosol] + Phosphate [cytosol] + H+ [cytosol] + L-Proline [cytosol] | several | 3.6.3.22 | - | -
Cotransport of L-methionine and H+ | 2 L-Methionine [extracellular] + 2 H+ [extracellular] <-> 2 L-Methionine [cytosol] + 2 H+ [cytosol] | several | - | - | -
Cotransport of L-glycine and H+ | 2 Glycine [extracellular] + 2 H+ [extracellular] <-> 2 Glycine [cytosol] + 2 H+ [cytosol] | several | - | - | -
Cotransport of L-alanine and H+ | 2 L-Alanine [extracellular] + 2 H+ [extracellular] <-> 2 L-Alanine [cytosol] + 2 H+ [cytosol] | several | - | - | -
sodium independent glutamine/arginine exchange | L-Arginine [extracellular] + L-Glutamine [extracellular] <-> L-Arginine [cytosol] + L-Glutamine [cytosol] | several | - | - | -
L-lysine transport via diffusion (extracellular to periplasm) | L-Lysine [extracellular] <-> L-Lysine [cytosol] | several | - | - | -
aspartate-glutamate peroxisomal shuttle | L-Glutamate [extracellular] + L-Aspartate [extracellular] <-> L-Glutamate [cytosol] + L-Aspartate [cytosol] | several | - | - | -
Asparagine/Na+ symporter | L-Asparagine [extracellular] + Na+ [extracellular] <-> L-Asparagine [cytosol] + Na+ [cytosol] | several | - | - | -
glucose transport via diffusion (extracellular to periplasm) | D-Glucose [extracellular] <-> D-Glucose [cytosol] | several | - | - | -
L-threonine transport via diffusion (extracellular to periplasm) | L-Threonine [extracellular] <-> L-Threonine [cytosol] | several | - | - | -
L-Isoleucine Transport In Via Sodium Symport | L-Isoleucine [extracellular] + Na+ [extracellular] <-> L-Isoleucine [cytosol] + Na+ [cytosol] | several | - | - | -
Cotransport of L-serine and H+ | 2 L-Serine [extracellular] + 2 H+ [extracellular] <-> 2 L-Serine [cytosol] + 2 H+ [cytosol] | several | - | - | -

Subsystem: Transport